# One carbon pool by folate - Saccharolobus solfataricus SARC-C
KEGG pathway ssof00670
Organism: Saccharolobus solfataricus SARC-C (Prokaryotes > Archaea > Thermoproteota > Saccharolobus)
The steps and any description are KEGG's general ones. This genome's genes are matched to them by orthology.
Class: Metabolism > Metabolism of cofactors and vitamins

Methionine degradation (module M00035, partly present)
(1) L-Methionine => S-Adenosyl-L-methionine. Orthophosphate + Diphosphate + S-Adenosyl-L-methionine <=> ATP + L-Methionine + H2O (R00177, EC 2.5.1.6). Catalysed by S-adenosylmethionine synthetase: SULC_1215.
(2) S-Adenosyl-L-methionine => S-Adenosyl-L-homocysteine. S-Adenosyl-L-methionine + DNA cytosine <=> S-Adenosyl-L-homocysteine + 5-Methylcytosine in DNA (R04858, EC 2.1.1.37). Catalysed by DNA (cytosine-5)-methyltransferase 1: SULC_1283.
(3) S-Adenosyl-L-homocysteine => L-Homocysteine. S-Adenosyl-L-homocysteine + H2O <=> Adenosine + L-Homocysteine (R00192, EC 3.13.2.1). Catalysed by adenosylhomocysteinase: SULC_1837.
(4) L-Serine + L-Homocysteine => L-Cystathionine. Reaction R01290. No gene is listed for this step.

Further reactions
  Tetrahydrofolate <=> 5,10-Methylenetetrahydrofolate. 5,10-Methylenetetrahydrofolate + Glycine + H2O <=> Tetrahydrofolate + L-Serine (R00945, EC 2.1.2.1). Catalysed by glycine hydroxymethyltransferase: SULC_1637.
  Tetrahydrofolate <=> 5,10-Methylenetetrahydrofolate. [Protein]-S8-aminomethyldihydrolipoyllysine + Tetrahydrofolate <=> Dihydrolipoylprotein + 5,10-Methylenetetrahydrofolate + Ammonia (R04125, EC 2.1.2.10). Catalysed by glycine cleavage system T protein (aminomethyltransferase): gcvT (SULC_1930).
  5,10-Methylenetetrahydrofolate <=> Tetrahydrofolate. 5,10-Methylenetetrahydrofolate + dUMP + NADPH + H+ <=> Tetrahydrofolate + dTMP + NADP+ (R06613, EC 2.1.1.148). Catalysed by thymidylate synthase (FAD): thyX (SULC_1339).
  5,10-Methenyltetrahydrofolate => Folinic acid. Folinic acid <=> 5,10-Methenyltetrahydrofolate + H2O (R02300, EC 2.1.2.10). Catalysed by glycine cleavage system T protein (aminomethyltransferase): gcvT.
  Folinic acid => 5,10-Methenyltetrahydrofolate. ATP + Folinic acid + H+ <=> ADP + Orthophosphate + 5,10-Methenyltetrahydrofolate (R02301, EC 6.3.3.2). Catalysed by 5-formyltetrahydrofolate cyclo-ligase: SULC_1479.

Other genes on the map
  SULC_1929: aminomethyl-transferring glycine dehydrogenase subunit GcvPA [K00282; EC 1.4.4.2]
  SULC_1928: glycine dehydrogenase subunit 2 [K00283; EC 1.4.4.2]
  SULC_0364: NAD(P)/FAD-dependent oxidoreductase [K00382; EC 1.8.1.4]
  SULC_2125: NAD(P)/FAD-dependent oxidoreductase [K00382; EC 1.8.1.4]
  SULC_2387: NAD(P)/FAD-dependent oxidoreductase [K00382; EC 1.8.1.4]
  SULC_2418: dihydrolipoyl dehydrogenase [K00382; EC 1.8.1.4]
  gcvH (SULC_1931): glycine cleavage system protein GcvH [K02437]
  SULC_2066: glycine cleavage system protein H [K02437]
  SULC_2109: glycine cleavage system protein H [K02437]

Modules complete in this genome
  Glycine cleavage system (M00621)
